# Biosynthesis of secondary metabolites - Spiribacter roseus (part 1 of 2)
KEGG pathway sros01110
Organism: Spiribacter roseus (Prokaryotes > Bacteria > other Gammaproteobacteria > Spiribacter)
The steps and any description are KEGG's general ones. This genome's genes are matched to them by orthology.
Class: Pathway map

## Valine/isoleucine biosynthesis, pyruvate => valine / 2-oxobutanoate => isoleucine (module M00019, complete in this genome)
1. Pyruvate <=> (S)-2-Acetolactate. (S)-2-Acetolactate + CO2 <=> 2 Pyruvate (R00226, EC 2.2.1.6). Catalysed by acetolactate synthase I/II/III large subunit: BBH56_06345; acetolactate synthase I/III small subunit: BBH56_01705.
2. (S)-2-Acetolactate <=> 3-Hydroxy-3-methyl-2-oxobutanoic acid (R05071, EC 1.1.1.86). Catalysed by ketol-acid reductoisomerase: BBH56_01710.
3. 3-Hydroxy-3-methyl-2-oxobutanoic acid <=> (R)-2,3-Dihydroxy-3-methylbutanoate. (R)-2,3-Dihydroxy-3-methylbutanoate + NADP+ <=> 3-Hydroxy-3-methyl-2-oxobutanoic acid + NADPH + H+ (R04440, EC 1.1.1.86). Catalysed by ketol-acid reductoisomerase: BBH56_01710.
* Alternative to steps 2-3: (S)-2-Acetolactate => (R)-2,3-Dihydroxy-3-methylbutanoate. (R)-2,3-Dihydroxy-3-methylbutanoate + NADP+ <=> (S)-2-Acetolactate + NADPH + H+ (R04439, EC 1.1.1.86). Catalysed by ketol-acid reductoisomerase: BBH56_01710.
4. (R)-2,3-Dihydroxy-3-methylbutanoate <=> 3-Methyl-2-oxobutanoic acid. (R)-2,3-Dihydroxy-3-methylbutanoate <=> 3-Methyl-2-oxobutanoic acid + H2O (R04441, EC 4.2.1.9). Catalysed by dihydroxy-acid dehydratase: BBH56_00700.
5. 3-Methyl-2-oxobutanoic acid <=> L-Valine. L-Valine + 2-Oxoglutarate <=> 3-Methyl-2-oxobutanoic acid + L-Glutamate (R01214, EC 2.6.1.42). Catalysed by branched-chain amino acid aminotransferase: BBH56_09220.
6. New starting compound: 2-Oxobutanoate <=> (S)-2-Aceto-2-hydroxybutanoate. Pyruvate + 2-Oxobutanoate <=> (S)-2-Aceto-2-hydroxybutanoate + CO2 (R08648, EC 2.2.1.6). Catalysed by acetolactate synthase I/II/III large subunit: BBH56_06345; acetolactate synthase I/III small subunit: BBH56_01705.
7. (S)-2-Aceto-2-hydroxybutanoate <=> (R)-3-Hydroxy-3-methyl-2-oxopentanoate (R05069, EC 1.1.1.86). Catalysed by ketol-acid reductoisomerase: BBH56_01710.
8. (R)-3-Hydroxy-3-methyl-2-oxopentanoate <=> (R)-2,3-Dihydroxy-3-methylpentanoate. (R)-2,3-Dihydroxy-3-methylpentanoate + NADP+ <=> (R)-3-Hydroxy-3-methyl-2-oxopentanoate + NADPH + H+ (R05068, EC 1.1.1.86). Catalysed by ketol-acid reductoisomerase: BBH56_01710.
9. (R)-2,3-Dihydroxy-3-methylpentanoate <=> (S)-3-Methyl-2-oxopentanoic acid. (R)-2,3-Dihydroxy-3-methylpentanoate <=> (S)-3-Methyl-2-oxopentanoic acid + H2O (R05070, EC 4.2.1.9). Catalysed by dihydroxy-acid dehydratase: BBH56_00700.
10. (S)-3-Methyl-2-oxopentanoic acid <=> L-Isoleucine. L-Isoleucine + 2-Oxoglutarate <=> (S)-3-Methyl-2-oxopentanoic acid + L-Glutamate (R02199, EC 2.6.1.42). Catalysed by branched-chain amino acid aminotransferase: BBH56_09220.

## Heme biosynthesis, plants and bacteria, glutamate => heme (module M00121, complete in this genome)
1. L-Glutamate <=> L-Glutamyl-tRNA(Glu). tRNA(Glu) + L-Glutamate + ATP <=> L-Glutamyl-tRNA(Glu) + Diphosphate + AMP (R05578, EC 6.1.1.17). Catalysed by glutamyl-tRNA synthetase: BBH56_05600, BBH56_06400.
2. L-Glutamyl-tRNA(Glu) <=> (S)-4-Amino-5-oxopentanoate. L-Glutamyl-tRNA(Glu) + NADPH + H+ <=> (S)-4-Amino-5-oxopentanoate + tRNA(Glu) + NADP+ (R04109, EC 1.2.1.70). Catalysed by glutamyl-tRNA reductase: BBH56_07100.
3. (S)-4-Amino-5-oxopentanoate <=> 5-Aminolevulinate. 5-Aminolevulinate <=> (S)-4-Amino-5-oxopentanoate (R02272, EC 5.4.3.8). Catalysed by glutamate-1-semialdehyde 2,1-aminomutase: BBH56_07935.
4. 5-Aminolevulinate <=> Porphobilinogen. 2 5-Aminolevulinate <=> Porphobilinogen + 2 H2O (R00036, EC 4.2.1.24). Catalysed by porphobilinogen synthase: BBH56_00460.
5. Porphobilinogen <=> Hydroxymethylbilane. 4 Porphobilinogen + H2O <=> Hydroxymethylbilane + 4 Ammonia (R00084, EC 2.5.1.61). Catalysed by hydroxymethylbilane synthase: BBH56_08820.
6. Hydroxymethylbilane <=> Uroporphyrinogen III. Hydroxymethylbilane <=> Uroporphyrinogen III + H2O (R03165, EC 4.2.1.75). Catalysed by uroporphyrinogen-III synthase: BBH56_04685, BBH56_08825.
7. Uroporphyrinogen III <=> Coproporphyrinogen III. Uroporphyrinogen III <=> Coproporphyrinogen III + 4 CO2 (R03197, EC 4.1.1.37). Catalysed by uroporphyrinogen decarboxylase: BBH56_00470.
8. Coproporphyrinogen III <=> Protoporphyrinogen IX. Coproporphyrinogen III + Oxygen <=> Protoporphyrinogen IX + 2 CO2 + 2 H2O (R03220, EC 1.3.3.3). Catalysed by coproporphyrinogen III oxidase: BBH56_08880. Alternatively: Coproporphyrinogen III + 2 S-Adenosyl-L-methionine <=> Protoporphyrinogen IX + 2 CO2 + 2 L-Methionine + 2 5'-Deoxyadenosine (R06895, EC 1.3.98.3). Catalysed by oxygen-independent coproporphyrinogen III oxidase: BBH56_07855.
9. Protoporphyrinogen IX => Protoporphyrin. Protoporphyrinogen IX + 3 Acceptor <=> Protoporphyrin + 3 Reduced acceptor (R12605, EC 1.3.99.-). Catalysed by protoporphyrinogen IX oxidase: BBH56_07825.
10. Protoporphyrin <=> Heme. Protoporphyrin + Fe2+ <=> Heme + 2 H+ (R00310, EC 4.98.1.1). Catalysed by protoporphyrin/coproporphyrin ferrochelatase: BBH56_09395.

## Riboflavin biosynthesis, plants and bacteria, GTP => riboflavin/FMN/FAD (module M00125, complete in this genome)
1. GTP <=> 2,5-Diamino-6-(5-phospho-D-ribosylamino)pyrimidin-4(3H)-one. GTP + 4 H2O <=> Formate + 2,5-Diamino-6-(5-phospho-D-ribosylamino)pyrimidin-4(3H)-one + 2 Orthophosphate (R00425, EC 3.5.4.25). Catalysed by GTP cyclohydrolase II: BBH56_06060, BBH56_08130; 3,4-dihydroxy 2-butanone 4-phosphate synthase / GTP cyclohydrolase II: BBH56_01495.
2. 2,5-Diamino-6-(5-phospho-D-ribosylamino)pyrimidin-4(3H)-one <=> 5-Amino-6-(5'-phosphoribosylamino)uracil. 2,5-Diamino-6-(5-phospho-D-ribosylamino)pyrimidin-4(3H)-one + H2O <=> 5-Amino-6-(5'-phosphoribosylamino)uracil + Ammonia (R03459, EC 3.5.4.26). Catalysed by diaminohydroxyphosphoribosylaminopyrimidine deaminase / 5-amino-6-(5-phosphoribosylamino)uracil reductase: BBH56_01485, BBH56_06055.
3. 5-Amino-6-(5'-phosphoribosylamino)uracil <=> 5-Amino-6-(5'-phospho-D-ribitylamino)uracil. 5-Amino-6-(5'-phospho-D-ribitylamino)uracil + NADP+ <=> 5-Amino-6-(5'-phosphoribosylamino)uracil + NADPH + H+ (R03458, EC 1.1.1.193). Catalysed by diaminohydroxyphosphoribosylaminopyrimidine deaminase / 5-amino-6-(5-phosphoribosylamino)uracil reductase: BBH56_01485, BBH56_06055.
4. 5-Amino-6-(5'-phospho-D-ribitylamino)uracil <=> 5-Amino-6-(1-D-ribitylamino)uracil. 5-Amino-6-(5'-phospho-D-ribitylamino)uracil + H2O <=> 5-Amino-6-(1-D-ribitylamino)uracil + Orthophosphate (R07280, EC 3.1.3.104). Catalysed by FMN hydrolase / 5-amino-6-(5-phospho-D-ribitylamino)uracil phosphatase: BBH56_06295.
5. New starting compound: D-Ribulose 5-phosphate <=> L-3,4-Dihydroxybutan-2-one 4-phosphate. D-Ribulose 5-phosphate <=> L-3,4-Dihydroxybutan-2-one 4-phosphate + Formate (R07281, EC 4.1.99.12). Catalysed by 3,4-dihydroxy 2-butanone 4-phosphate synthase / GTP cyclohydrolase II: BBH56_01495.
6. 5-Amino-6-(1-D-ribitylamino)uracil + L-3,4-Dihydroxybutan-2-one 4-phosphate <=> 6,7-Dimethyl-8-(D-ribityl)lumazine. 5-Amino-6-(1-D-ribitylamino)uracil + L-3,4-Dihydroxybutan-2-one 4-phosphate <=> 6,7-Dimethyl-8-(D-ribityl)lumazine + 2 H2O + Orthophosphate (R04457, EC 2.5.1.78). Catalysed by 6,7-dimethyl-8-ribityllumazine synthase: BBH56_01500.
7. 6,7-Dimethyl-8-(D-ribityl)lumazine <=> Riboflavin. 2 6,7-Dimethyl-8-(D-ribityl)lumazine <=> Riboflavin + 5-Amino-6-(1-D-ribitylamino)uracil (R00066, EC 2.5.1.9). Catalysed by riboflavin synthase: BBH56_01490.
8. Riboflavin <=> FMN. ATP + Riboflavin <=> ADP + FMN (R00549, EC 2.7.1.26). Catalysed by riboflavin kinase / FMN adenylyltransferase: BBH56_06725.
9. FMN <=> FAD. ATP + FMN <=> Diphosphate + FAD (R00161, EC 2.7.7.2). Catalysed by riboflavin kinase / FMN adenylyltransferase: BBH56_06725.

## Histidine biosynthesis, PRPP => histidine (module M00026, complete in this genome)
1. 5-Phospho-alpha-D-ribose 1-diphosphate <=> 1-(5-Phospho-D-ribosyl)-ATP. 1-(5-Phospho-D-ribosyl)-ATP + Diphosphate <=> ATP + 5-Phospho-alpha-D-ribose 1-diphosphate (R01071, EC 2.4.2.17). Catalysed by ATP phosphoribosyltransferase: BBH56_06955; ATP phosphoribosyltransferase regulatory subunit: BBH56_01910.
2. 1-(5-Phospho-D-ribosyl)-ATP <=> Phosphoribosyl-AMP. 1-(5-Phospho-D-ribosyl)-ATP + H2O <=> Phosphoribosyl-AMP + Diphosphate (R04035, EC 3.6.1.31). Catalysed by phosphoribosyl-ATP pyrophosphohydrolase: BBH56_08995.
3. Phosphoribosyl-AMP <=> 5-(5-Phospho-D-ribosylaminoformimino)-1-(5-phosphoribosyl)-imidazole-4-carboxamide. Phosphoribosyl-AMP + H2O <=> 5-(5-Phospho-D-ribosylaminoformimino)-1-(5-phosphoribosyl)-imidazole-4-carboxamide (R04037, EC 3.5.4.19). Catalysed by phosphoribosyl-AMP cyclohydrolase: hisI (BBH56_08990).
4. 5-(5-Phospho-D-ribosylaminoformimino)-1-(5-phosphoribosyl)-imidazole-4-carboxamide <=> N-(5'-Phospho-D-1'-ribulosylformimino)-5-amino-1-(5''-phospho-D-ribosyl)-4-imidazolecarboxamide (R04640, EC 5.3.1.16). Catalysed by phosphoribosylformimino-5-aminoimidazole carboxamide ribotide isomerase: BBH56_08980.
5. N-(5'-Phospho-D-1'-ribulosylformimino)-5-amino-1-(5''-phospho-D-ribosyl)-4-imidazolecarboxamide <=> D-erythro-1-(Imidazol-4-yl)glycerol 3-phosphate. N-(5'-Phospho-D-1'-ribulosylformimino)-5-amino-1-(5''-phospho-D-ribosyl)-4-imidazolecarboxamide + L-Glutamine <=> D-erythro-1-(Imidazol-4-yl)glycerol 3-phosphate + 1-(5'-Phosphoribosyl)-5-amino-4-imidazolecarboxamide + L-Glutamate (R04558, EC 4.3.2.10). Catalysed by imidazole glycerol-phosphate synthase subunit HisF: BBH56_08985; imidazole glycerol-phosphate synthase subunit HisH: BBH56_08975.
6. D-erythro-1-(Imidazol-4-yl)glycerol 3-phosphate <=> 3-(Imidazol-4-yl)-2-oxopropyl phosphate. D-erythro-1-(Imidazol-4-yl)glycerol 3-phosphate <=> 3-(Imidazol-4-yl)-2-oxopropyl phosphate + H2O (R03457, EC 4.2.1.19). Catalysed by imidazoleglycerol-phosphate dehydratase: BBH56_08970.
7. 3-(Imidazol-4-yl)-2-oxopropyl phosphate <=> L-Histidinol phosphate. L-Histidinol phosphate + 2-Oxoglutarate <=> 3-(Imidazol-4-yl)-2-oxopropyl phosphate + L-Glutamate (R03243, EC 2.6.1.9). Catalysed by histidinol-phosphate aminotransferase: BBH56_05790.
8. L-Histidinol phosphate <=> L-Histidinol. Reaction R03013. No gene is listed for this step.
9. L-Histidinol <=> L-Histidinal. L-Histidinol + NAD+ <=> L-Histidinal + NADH + H+ (R03012, EC 1.1.1.23). Catalysed by histidinol dehydrogenase: BBH56_06950.
10. L-Histidinal <=> L-Histidine. L-Histidinal + H2O + NAD+ <=> L-Histidine + NADH + H+ (R01163, EC 1.1.1.23). Catalysed by histidinol dehydrogenase: BBH56_06950.

## Siroheme biosynthesis, glutamyl-tRNA => siroheme (module M00846, complete in this genome)
1. L-Glutamyl-tRNA(Glu) <=> (S)-4-Amino-5-oxopentanoate. Reaction R04109 (BBH56_07100), as in step 2 of module M00121.
2. (S)-4-Amino-5-oxopentanoate <=> 5-Aminolevulinate. Reaction R02272 (BBH56_07935), as in step 3 of module M00121.
3. 5-Aminolevulinate <=> Porphobilinogen. Reaction R00036 (BBH56_00460), as in step 4 of module M00121.
4. Porphobilinogen <=> Hydroxymethylbilane. Reaction R00084 (BBH56_08820), as in step 5 of module M00121.
5. Hydroxymethylbilane <=> Uroporphyrinogen III. Reaction R03165 (BBH56_04685, BBH56_08825), as in step 6 of module M00121.
6. Uroporphyrinogen III <=> Precorrin 2. 2 S-Adenosyl-L-methionine + Uroporphyrinogen III <=> 2 S-Adenosyl-L-homocysteine + Precorrin 2 (R03194, EC 2.1.1.107). Catalysed by uroporphyrin-III C-methyltransferase / precorrin-2 dehydrogenase / sirohydrochlorin ferrochelatase: BBH56_04680; uroporphyrin-III C-methyltransferase: BBH56_08830.
7. Precorrin 2 <=> Sirohydrochlorin. Precorrin 2 + NAD+ <=> Sirohydrochlorin + NADH + H+ (R03947, EC 1.3.1.76). Catalysed by uroporphyrin-III C-methyltransferase / precorrin-2 dehydrogenase / sirohydrochlorin ferrochelatase: BBH56_04680.
8. Sirohydrochlorin <=> Siroheme. Siroheme + 2 H+ <=> Fe2+ + Sirohydrochlorin (R02864, EC 4.99.1.4). Catalysed by uroporphyrin-III C-methyltransferase / precorrin-2 dehydrogenase / sirohydrochlorin ferrochelatase: BBH56_04680.

## Shikimate pathway, phosphoenolpyruvate + erythrose-4P => chorismate (module M00022, complete in this genome)
1. Phosphoenolpyruvate + D-Erythrose 4-phosphate <=> 2-Dehydro-3-deoxy-D-arabino-heptonate 7-phosphate. Phosphoenolpyruvate + D-Erythrose 4-phosphate + H2O <=> 2-Dehydro-3-deoxy-D-arabino-heptonate 7-phosphate + Orthophosphate (R01826, EC 2.5.1.54). Catalysed by 3-deoxy-7-phosphoheptulonate synthase: BBH56_07115.
2. 2-Dehydro-3-deoxy-D-arabino-heptonate 7-phosphate <=> 3-Dehydroquinate. 2-Dehydro-3-deoxy-D-arabino-heptonate 7-phosphate <=> 3-Dehydroquinate + Orthophosphate (R03083, EC 4.2.3.4). Catalysed by 3-dehydroquinate synthase: BBH56_00490.
3. 3-Dehydroquinate <=> 3-Dehydroshikimate. 3-Dehydroquinate <=> 3-Dehydroshikimate + H2O (R03084, EC 4.2.1.10). Catalysed by 3-dehydroquinate dehydratase II: BBH56_09190.
4. 3-Dehydroshikimate <=> Shikimate. Shikimate + NADP+ <=> 3-Dehydroshikimate + NADPH + H+ (R02413, EC 1.1.1.25). Catalysed by shikimate dehydrogenase: BBH56_00455.
5. Shikimate <=> Shikimate 3-phosphate. ATP + Shikimate <=> ADP + Shikimate 3-phosphate (R02412, EC 2.7.1.71). Catalysed by shikimate kinase: aroK (BBH56_00495), BBH56_01630.
6. Shikimate 3-phosphate <=> 5-O-(1-Carboxyvinyl)-3-phosphoshikimate. Phosphoenolpyruvate + Shikimate 3-phosphate <=> Orthophosphate + 5-O-(1-Carboxyvinyl)-3-phosphoshikimate (R03460, EC 2.5.1.19). Catalysed by 3-phosphoshikimate 1-carboxyvinyltransferase: BBH56_02615.
7. 5-O-(1-Carboxyvinyl)-3-phosphoshikimate <=> Chorismate. 5-O-(1-Carboxyvinyl)-3-phosphoshikimate <=> Chorismate + Orthophosphate (R01714, EC 4.2.3.5). Catalysed by chorismate synthase: BBH56_06510.

## Tryptophan biosynthesis, chorismate => tryptophan (module M00023, complete in this genome)
1. Chorismate <=> Anthranilate. Chorismate + Ammonia <=> Anthranilate + Pyruvate + H2O (R00985, EC 4.1.3.27). Catalysed by anthranilate synthase component I: BBH56_00920; anthranilate synthase component II: BBH56_00945. Alternatively: Chorismate + L-Glutamine <=> Anthranilate + Pyruvate + L-Glutamate (R00986, EC 4.1.3.27). Catalysed by anthranilate synthase component I: BBH56_00920; anthranilate synthase component II: BBH56_00945.
2. Anthranilate <=> N-(5-Phospho-D-ribosyl)anthranilate. N-(5-Phospho-D-ribosyl)anthranilate + Diphosphate <=> Anthranilate + 5-Phospho-alpha-D-ribose 1-diphosphate (R01073, EC 2.4.2.18). Catalysed by anthranilate phosphoribosyltransferase: BBH56_00950.
3. N-(5-Phospho-D-ribosyl)anthranilate <=> 1-(2-Carboxyphenylamino)-1-deoxy-D-ribulose 5-phosphate (R03509, EC 5.3.1.24). Catalysed by phosphoribosylanthranilate isomerase: BBH56_06470.
4. 1-(2-Carboxyphenylamino)-1-deoxy-D-ribulose 5-phosphate <=> Indoleglycerol phosphate. 1-(2-Carboxyphenylamino)-1-deoxy-D-ribulose 5-phosphate <=> Indoleglycerol phosphate + CO2 + H2O (R03508, EC 4.1.1.48). Catalysed by indole-3-glycerol phosphate synthase: trpC (BBH56_00955).
5. Indoleglycerol phosphate <=> L-Tryptophan. L-Serine + Indoleglycerol phosphate <=> L-Tryptophan + D-Glyceraldehyde 3-phosphate + H2O (R02722, EC 4.2.1.20). Catalysed by tryptophan synthase alpha chain: BBH56_06460; tryptophan synthase beta chain: BBH56_06465; tryptophan synthase beta chain: BBH56_05580.

## Glyoxylate cycle (module M00012, complete in this genome)
1. Acetyl-CoA + Oxaloacetate <=> Citrate. Citrate + CoA <=> Acetyl-CoA + H2O + Oxaloacetate (R00351, EC 2.3.3.1, 2.3.3.5). Catalysed by citrate synthase: BBH56_00530; 2-methylcitrate synthase: BBH56_03800.
2. Citrate <=> cis-Aconitate. Citrate <=> cis-Aconitate + H2O (R01325, EC 4.2.1.3). Catalysed by aconitate hydratase A / 2-methylisocitrate dehydratase: BBH56_05875.
3. cis-Aconitate <=> Isocitrate. Isocitrate <=> cis-Aconitate + H2O (R01900, EC 4.2.1.3). Catalysed by aconitate hydratase A / 2-methylisocitrate dehydratase: BBH56_05875.
4. Isocitrate <=> Glyoxylate. Isocitrate <=> Succinate + Glyoxylate (R00479, EC 4.1.3.1). Catalysed by isocitrate/methylisocitrate lyase: BBH56_09085.
5. Acetyl-CoA + Glyoxylate <=> (S)-Malate. (S)-Malate + CoA <=> Acetyl-CoA + H2O + Glyoxylate (R00472, EC 2.3.3.9). Catalysed by malate synthase: BBH56_05880.
6. (S)-Malate <=> Oxaloacetate. (S)-Malate + NAD+ <=> Oxaloacetate + NADH + H+ (R00342, EC 1.1.1.37). Catalysed by malate dehydrogenase: BBH56_07380.

## Threonine biosynthesis, aspartate => homoserine => threonine (module M00018, complete in this genome)
1. L-Aspartate <=> 4-Phospho-L-aspartate. ATP + L-Aspartate <=> ADP + 4-Phospho-L-aspartate (R00480, EC 2.7.2.4). Catalysed by aspartate kinase: BBH56_03430.
2. 4-Phospho-L-aspartate <=> L-Aspartate 4-semialdehyde. L-Aspartate 4-semialdehyde + Orthophosphate + NADP+ <=> 4-Phospho-L-aspartate + NADPH + H+ (R02291, EC 1.2.1.11). Catalysed by aspartate-semialdehyde dehydrogenase: BBH56_06485.
3. L-Aspartate 4-semialdehyde <=> L-Homoserine. L-Homoserine + NAD+ <=> L-Aspartate 4-semialdehyde + NADH + H+ (R01773, EC 1.1.1.3). Catalysed by homoserine dehydrogenase: BBH56_04195. Alternatively: L-Homoserine + NADP+ <=> L-Aspartate 4-semialdehyde + NADPH + H+ (R01775, EC 1.1.1.3). Catalysed by homoserine dehydrogenase: BBH56_04195.
4. L-Homoserine <=> O-Phospho-L-homoserine. ATP + L-Homoserine <=> ADP + O-Phospho-L-homoserine (R01771, EC 2.7.1.39). Catalysed by phosphoserine / homoserine phosphotransferase: BBH56_05500.
5. O-Phospho-L-homoserine <=> L-Threonine. O-Phospho-L-homoserine + H2O <=> L-Threonine + Orthophosphate (R01466, EC 4.2.3.1). Catalysed by threonine synthase: BBH56_04190.

## Lycopene biosynthesis, geranylgeranyl-PP => lycopene (module M00097, complete in this genome)
1. Geranylgeranyl diphosphate <=> Prephytoene diphosphate. 2 Geranylgeranyl diphosphate <=> Diphosphate + Prephytoene diphosphate (R02065, EC 2.5.1.32). Catalysed by 15-cis-phytoene synthase: BBH56_02570, BBH56_04790.
2. Prephytoene diphosphate <=> 15-cis-Phytoene. Prephytoene diphosphate <=> Diphosphate + 15-cis-Phytoene (R04218, EC 2.5.1.32). Catalysed by 15-cis-phytoene synthase: BBH56_02570, BBH56_04790.
3. 15-cis-Phytoene <=> 15,9'-dicis-Phytofluene. Reaction R09653. No gene is listed for this step.
4. 15,9'-dicis-Phytofluene <=> 9,15,9'-tricis-zeta-Carotene. Reaction R09654. No gene is listed for this step.
5. 9,15,9'-tricis-zeta-Carotene <=> 9,9'-dicis-zeta-Carotene. Reaction R09655. No gene is listed for this step.
6. 9,9'-dicis-zeta-Carotene <=> 7,9,9'-tricis-Neurosporene. Reaction R09656. No gene is listed for this step.
7. 7,9,9'-tricis-Neurosporene <=> 7,9,7',9'-tetracis-Lycopene. Reaction R09658. No gene is listed for this step.
8. 7,9,7',9'-tetracis-Lycopene <=> Lycopene. Reaction R07512. No gene is listed for this step.
9. From the product of step 2: 15-cis-Phytoene <=> all-trans-Phytofluene. 15-cis-Phytoene + Acceptor <=> all-trans-Phytofluene + Reduced acceptor (R09692, EC 1.3.99.28, 1.3.99.29, 1.3.99.31). Catalysed by phytoene desaturase: BBH56_04785.
10. all-trans-Phytofluene <=> all-trans-zeta-Carotene. all-trans-Phytofluene + Acceptor <=> all-trans-zeta-Carotene + Reduced acceptor (R04787, EC 1.3.99.28, 1.3.99.29, 1.3.99.31). Catalysed by phytoene desaturase: BBH56_04785.
11. all-trans-zeta-Carotene <=> all-trans-Neurosporene. all-trans-zeta-Carotene + Reduced acceptor + Oxygen <=> all-trans-Neurosporene + 2 H2O + Acceptor (R04798, EC 1.3.99.26, 1.3.99.28, 1.3.99.31). Catalysed by phytoene desaturase: BBH56_04785.
12. all-trans-Neurosporene <=> Lycopene. all-trans-Neurosporene + Reduced acceptor + Oxygen <=> Lycopene + Acceptor + 2 H2O (R04800, EC 1.3.99.26, 1.3.99.31). Catalysed by phytoene desaturase: BBH56_04785.

## Leucine biosynthesis, 2-oxoisovalerate => 2-oxoisocaproate (module M00432, complete in this genome)
1. 3-Methyl-2-oxobutanoic acid + Acetyl-CoA <=> alpha-Isopropylmalate. alpha-Isopropylmalate + CoA <=> Acetyl-CoA + 3-Methyl-2-oxobutanoic acid + H2O (R01213, EC 2.3.3.13). Catalysed by 2-isopropylmalate synthase: BBH56_01720.
2. alpha-Isopropylmalate <=> (2R,3S)-3-Isopropylmalate. alpha-Isopropylmalate <=> 2-Isopropylmaleate + H2O (R03968, EC 4.2.1.33). Catalysed by 3-isopropylmalate/(R)-2-methylmalate dehydratase large subunit: BBH56_06500; 3-isopropylmalate/(R)-2-methylmalate dehydratase small subunit: BBH56_06495. Then: (2R,3S)-3-Isopropylmalate <=> 2-Isopropylmaleate + H2O (R04001, EC 4.2.1.33). Catalysed by 3-isopropylmalate/(R)-2-methylmalate dehydratase large subunit: BBH56_06500; 3-isopropylmalate/(R)-2-methylmalate dehydratase small subunit: BBH56_06495.
3. (2R,3S)-3-Isopropylmalate => 4-Methyl-2-oxopentanoate. (2R,3S)-3-Isopropylmalate + NAD+ <=> (2S)-2-Isopropyl-3-oxosuccinate + NADH + H+ (R04426, EC 1.1.1.85). Catalysed by 3-isopropylmalate dehydrogenase: BBH56_06490. Then: 4-Methyl-2-oxopentanoate + CO2 <=> (2S)-2-Isopropyl-3-oxosuccinate (R01652). Non-enzymatic.

## C5 isoprenoid biosynthesis, non-mevalonate pathway (module M00096, partly present)
1. D-Glyceraldehyde 3-phosphate + Pyruvate <=> 1-Deoxy-D-xylulose 5-phosphate. Pyruvate + D-Glyceraldehyde 3-phosphate <=> 1-Deoxy-D-xylulose 5-phosphate + CO2 (R05636, EC 2.2.1.7). Catalysed by 1-deoxy-D-xylulose-5-phosphate synthase: BBH56_03825.
2. 1-Deoxy-D-xylulose 5-phosphate <=> 2-C-Methyl-D-erythritol 4-phosphate. 2-C-Methyl-D-erythritol 4-phosphate + NADP+ <=> 1-Deoxy-D-xylulose 5-phosphate + NADPH + H+ (R05688, EC 1.1.1.267). Catalysed by 1-deoxy-D-xylulose-5-phosphate reductoisomerase: BBH56_04325.
3. 2-C-Methyl-D-erythritol 4-phosphate <=> 4-(Cytidine 5'-diphospho)-2-C-methyl-D-erythritol. 2-C-Methyl-D-erythritol 4-phosphate + CTP <=> 4-(Cytidine 5'-diphospho)-2-C-methyl-D-erythritol + Diphosphate (R05633, EC 2.7.7.60). Catalysed by 2-C-methyl-D-erythritol 4-phosphate cytidylyltransferase: BBH56_04245.
4. 4-(Cytidine 5'-diphospho)-2-C-methyl-D-erythritol <=> 2-Phospho-4-(cytidine 5'-diphospho)-2-C-methyl-D-erythritol. 4-(Cytidine 5'-diphospho)-2-C-methyl-D-erythritol + ATP <=> 2-Phospho-4-(cytidine 5'-diphospho)-2-C-methyl-D-erythritol + ADP (R05634, EC 2.7.1.148). Catalysed by 4-diphosphocytidyl-2-C-methyl-D-erythritol kinase: BBH56_07085.
5. 2-Phospho-4-(cytidine 5'-diphospho)-2-C-methyl-D-erythritol <=> 2-C-Methyl-D-erythritol 2,4-cyclodiphosphate. 2-Phospho-4-(cytidine 5'-diphospho)-2-C-methyl-D-erythritol <=> 2-C-Methyl-D-erythritol 2,4-cyclodiphosphate + CMP (R05637, EC 4.6.1.12). Catalysed by 2-C-methyl-D-erythritol 2,4-cyclodiphosphate synthase: BBH56_04240.
6. 2-C-Methyl-D-erythritol 2,4-cyclodiphosphate <=> 1-Hydroxy-2-methyl-2-butenyl 4-diphosphate. 2-C-Methyl-D-erythritol 2,4-cyclodiphosphate + 2 Reduced ferredoxin <=> 1-Hydroxy-2-methyl-2-butenyl 4-diphosphate + H2O + 2 Oxidized ferredoxin (R08689, EC 1.17.7.1). Catalysed by (E)-4-hydroxy-3-methylbut-2-enyl-diphosphate synthase: BBH56_04090. Alternatively: 1-Hydroxy-2-methyl-2-butenyl 4-diphosphate + H2O + Oxidized flavodoxin <=> 2-C-Methyl-D-erythritol 2,4-cyclodiphosphate + Reduced flavodoxin (R10859, EC 1.17.7.3). Catalysed by (E)-4-hydroxy-3-methylbut-2-enyl-diphosphate synthase: BBH56_04090.
7. 1-Hydroxy-2-methyl-2-butenyl 4-diphosphate <=> Isopentenyl diphosphate. 1-Hydroxy-2-methyl-2-butenyl 4-diphosphate + 2 Reduced ferredoxin + 2 H+ <=> Isopentenyl diphosphate + 2 Oxidized ferredoxin + H2O (R05884, EC 1.17.7.4). Catalysed by 4-hydroxy-3-methylbut-2-en-1-yl diphosphate reductase: BBH56_06710.
8. Isopentenyl diphosphate <=> Dimethylallyl diphosphate. Reaction R01123. No gene is listed for this step.

## Lysine biosynthesis, DAP aminotransferase pathway, aspartate => lysine (module M00527, partly present)
1. L-Aspartate <=> 4-Phospho-L-aspartate. Reaction R00480 (BBH56_03430), as in step 1 of module M00018.
2. 4-Phospho-L-aspartate <=> L-Aspartate 4-semialdehyde. Reaction R02291 (BBH56_06485), as in step 2 of module M00018.
3. L-Aspartate 4-semialdehyde <=> (2S,4S)-4-Hydroxy-2,3,4,5-tetrahydrodipicolinate. L-Aspartate 4-semialdehyde + Pyruvate <=> (2S,4S)-4-Hydroxy-2,3,4,5-tetrahydrodipicolinate + H2O (R10147, EC 4.3.3.7). Catalysed by 4-hydroxy-tetrahydrodipicolinate synthase: BBH56_01325.
4. (2S,4S)-4-Hydroxy-2,3,4,5-tetrahydrodipicolinate <=> 2,3,4,5-Tetrahydrodipicolinate. 2,3,4,5-Tetrahydrodipicolinate + NAD+ + H2O <=> (2S,4S)-4-Hydroxy-2,3,4,5-tetrahydrodipicolinate + NADH + H+ (R04198, EC 1.17.1.8). Catalysed by 4-hydroxy-tetrahydrodipicolinate reductase: BBH56_04390. Alternatively: 2,3,4,5-Tetrahydrodipicolinate + NADP+ + H2O <=> (2S,4S)-4-Hydroxy-2,3,4,5-tetrahydrodipicolinate + NADPH + H+ (R04199, EC 1.17.1.8). Catalysed by 4-hydroxy-tetrahydrodipicolinate reductase: BBH56_04390.
5. 2,3,4,5-Tetrahydrodipicolinate <=> LL-2,6-Diaminoheptanedioate. Reaction R07613. No gene is listed for this step.
6. LL-2,6-Diaminoheptanedioate <=> meso-2,6-Diaminoheptanedioate (R02735, EC 5.1.1.7). Catalysed by diaminopimelate epimerase: BBH56_08795.
7. meso-2,6-Diaminoheptanedioate <=> L-Lysine. meso-2,6-Diaminoheptanedioate <=> L-Lysine + CO2 (R00451, EC 4.1.1.20). Catalysed by diaminopimelate decarboxylase: BBH56_08800.

## Ubiquinone biosynthesis, prokaryotes, chorismate (+ polyprenyl-PP) => ubiquinol (module M00117, partly present)
1. Chorismate <=> 4-Hydroxybenzoate. 4-Hydroxybenzoate + Pyruvate <=> Chorismate (R01302, EC 4.1.3.40). Catalysed by chorismate lyase: BBH56_00590.
2. 4-Hydroxybenzoate + all-trans-Polyprenyl diphosphate <=> 4-Hydroxy-3-polyprenylbenzoate. all-trans-Polyprenyl diphosphate + 4-Hydroxybenzoate <=> 4-Hydroxy-3-polyprenylbenzoate + Diphosphate (R05000, EC 2.5.1.39). Catalysed by 4-hydroxybenzoate polyprenyltransferase: BBH56_00595.
3. 4-Hydroxy-3-polyprenylbenzoate <=> 2-Polyprenylphenol. Reaction R04985. No gene is listed for this step.
4. 2-Polyprenylphenol <=> 2-Polyprenyl-6-hydroxyphenol. Reaction R08768. No gene is listed for this step.
5. 2-Polyprenyl-6-hydroxyphenol <=> 2-Polyprenyl-6-methoxyphenol. 2-Polyprenyl-6-hydroxyphenol + S-Adenosyl-L-methionine <=> 2-Polyprenyl-6-methoxyphenol + S-Adenosyl-L-homocysteine (R08769, EC 2.1.1.222). Catalysed by 2-polyprenyl-6-hydroxyphenyl methylase / 3-demethylubiquinone-9 3-methyltransferase: BBH56_02580, BBH56_02700.
6. 2-Polyprenyl-6-methoxyphenol <=> 2-Methoxy-6-all-trans-polyprenyl-1,4-benzoquinol. 2-Polyprenyl-6-methoxyphenol + Oxygen <=> 2-Methoxy-6-all-trans-polyprenyl-1,4-benzoquinol + H2O (R12658, EC 1.14.13.-). Catalysed by 2-octaprenyl-6-methoxyphenol hydroxylase: BBH56_08365.
7. 2-Methoxy-6-all-trans-polyprenyl-1,4-benzoquinol <=> 5-Methoxy-2-methyl-3-(all-trans-polyprenyl)benzene-1,4-diol. S-Adenosyl-L-methionine + 2-Methoxy-6-all-trans-polyprenyl-1,4-benzoquinol <=> S-Adenosyl-L-homocysteine + 5-Methoxy-2-methyl-3-(all-trans-polyprenyl)benzene-1,4-diol (R09737, EC 2.1.1.201). Catalysed by demethylmenaquinone methyltransferase / 2-methoxy-6-polyprenyl-1,4-benzoquinol methylase: BBH56_08765.
8. 5-Methoxy-2-methyl-3-(all-trans-polyprenyl)benzene-1,4-diol <=> 3-Demethylubiquinol. 5-Methoxy-2-methyl-3-(all-trans-polyprenyl)benzene-1,4-diol + Reduced acceptor + Oxygen <=> 3-Demethylubiquinol + Acceptor + H2O (R12067, EC 1.14.99.60). Catalysed by 3-demethoxyubiquinol 3-hydroxylase: BBH56_05560.
9. 3-Demethylubiquinol <=> Ubiquinol. S-Adenosyl-L-methionine + 3-Demethylubiquinol <=> S-Adenosyl-L-homocysteine + Ubiquinol (R12657, EC 2.1.1.64). Catalysed by 2-polyprenyl-6-hydroxyphenyl methylase / 3-demethylubiquinone-9 3-methyltransferase: BBH56_02580, BBH56_02700.

## Ornithine-ammonia cycle (module M00978, partly present)
1. Ammonia <=> L-Glutamine. ATP + L-Glutamate + Ammonia <=> ADP + Orthophosphate + L-Glutamine (R00253, EC 6.3.1.2). Catalysed by glutamine synthetase: BBH56_08710.
2. L-Glutamine <=> Carbamoyl phosphate. 2 ATP + L-Glutamine + HCO3- + H2O <=> 2 ADP + Orthophosphate + L-Glutamate + Carbamoyl phosphate (R00575, EC 6.3.5.5). Catalysed by carbamoyl-phosphate synthase large subunit: BBH56_02285; carbamoyl-phosphate synthase small subunit: BBH56_02280.
3. Carbamoyl phosphate <=> L-Citrulline. Carbamoyl phosphate + L-Ornithine <=> Orthophosphate + L-Citrulline (R01398, EC 2.1.3.3). Catalysed by ornithine carbamoyltransferase: BBH56_06605.
4. L-Citrulline <=> N-(L-Arginino)succinate. ATP + L-Citrulline + L-Aspartate <=> AMP + Diphosphate + N-(L-Arginino)succinate (R01954, EC 6.3.4.5). Catalysed by argininosuccinate synthase: BBH56_01590.
5. N-(L-Arginino)succinate <=> L-Arginine. N-(L-Arginino)succinate <=> Fumarate + L-Arginine (R01086, EC 4.3.2.1). Catalysed by argininosuccinate lyase: BBH56_08810.
6. L-Arginine <=> CO2 + Ammonia. Reaction R13308. No gene is listed for this step.

## Pantothenate biosynthesis, valine/L-aspartate => pantothenate (module M00119, partly present)
1. L-Valine <=> 3-Methyl-2-oxobutanoic acid. Reaction R01214 (BBH56_09220), as in step 5 of module M00019.
2. 3-Methyl-2-oxobutanoic acid <=> 2-Dehydropantoate. 5,10-Methylenetetrahydrofolate + 3-Methyl-2-oxobutanoic acid + H2O <=> Tetrahydrofolate + 2-Dehydropantoate (R01226, EC 2.1.2.11). Catalysed by 3-methyl-2-oxobutanoate hydroxymethyltransferase: BBH56_01820.
3. 2-Dehydropantoate <=> (R)-Pantoate. Reaction R02472. No gene is listed for this step.
4. New starting compound: L-Aspartate <=> beta-Alanine. L-Aspartate <=> beta-Alanine + CO2 (R00489, EC 4.1.1.11, 4.1.1.15). Catalysed by aspartate 1-decarboxylase: BBH56_04805; glutamate decarboxylase: BBH56_01925.
5. (R)-Pantoate + beta-Alanine <=> Pantothenate. ATP + (R)-Pantoate + beta-Alanine <=> AMP + Diphosphate + Pantothenate (R02473, EC 6.3.2.1). Catalysed by pantoate--beta-alanine ligase: BBH56_01825.

## C10-C20 isoprenoid biosynthesis, bacteria (module M00364, partly present)
1. Dimethylallyl diphosphate + Isopentenyl diphosphate <=> Geranyl diphosphate. Dimethylallyl diphosphate + Isopentenyl diphosphate <=> Diphosphate + Geranyl diphosphate (R01658, EC 2.5.1.1). Catalysed by farnesyl diphosphate synthase: BBH56_06570; geranylgeranyl diphosphate synthase, type II: BBH56_04780.
2. Geranyl diphosphate + Isopentenyl diphosphate <=> trans,trans-Farnesyl diphosphate. Geranyl diphosphate + Isopentenyl diphosphate <=> Diphosphate + trans,trans-Farnesyl diphosphate (R02003, EC 2.5.1.10). Catalysed by farnesyl diphosphate synthase: BBH56_06570; geranylgeranyl diphosphate synthase, type II: BBH56_04780.
3. trans,trans-Farnesyl diphosphate + Isopentenyl diphosphate <=> Geranylgeranyl diphosphate. trans,trans-Farnesyl diphosphate + Isopentenyl diphosphate <=> Diphosphate + Geranylgeranyl diphosphate (R02061, EC 2.5.1.29). Catalysed by geranylgeranyl diphosphate synthase, type II: BBH56_04780.

## Zeaxanthin biosynthesis, lycopene => beta-carotene => zeaxanthin (module M01045, partly present)
1. Lycopene <=> gamma-Carotene (R05341, EC 5.5.1.19). Catalysed by lycopene beta-cyclase: BBH56_04795.
2. gamma-Carotene <=> beta-Carotene (R03824, EC 5.5.1.19). Catalysed by lycopene beta-cyclase: BBH56_04795.
3. beta-Carotene <=> beta-Cryptoxanthin. Reaction R07558. No gene is listed for this step.
4. beta-Cryptoxanthin <=> Zeaxanthin. Reaction R07559. No gene is listed for this step.

## Further reactions
* Acetyl-CoA <=> Acetoacetyl-CoA. 2 Acetyl-CoA <=> CoA + Acetoacetyl-CoA (R00238, EC 2.3.1.9). Catalysed by acetyl-CoA C-acetyltransferase: BBH56_01270.
* 2-Phosphoglycolate <=> Glycolate. 2-Phosphoglycolate + H2O <=> Glycolate + Orthophosphate (R01334, EC 3.1.3.18). Catalysed by phosphoglycolate phosphatase: BBH56_00915.
* Glycine <=> L-Serine. 5,10-Methylenetetrahydrofolate + Glycine + H2O <=> Tetrahydrofolate + L-Serine (R00945, EC 2.1.2.1). Catalysed by glycine hydroxymethyltransferase: glyA (BBH56_01475).
* Hydroxypyruvate <=> D-Glycerate. D-Glycerate + NAD+ <=> Hydroxypyruvate + NADH + H+ (R01388, EC 1.1.1.29). Catalysed by glycerate dehydrogenase: BBH56_03870.
* Glycine <=> Ammonia. Glycine + Tetrahydrofolate + NAD+ <=> 5,10-Methylenetetrahydrofolate + Ammonia + CO2 + NADH + H+ (R01221, EC 1.4.1.27). Catalysed by dihydrolipoyl dehydrogenase: BBH56_08865, BBH56_09025; glycine cleavage system H protein: BBH56_08360.
* Demethylmenaquinol <=> Menaquinol. Demethylmenaquinol + S-Adenosyl-L-methionine <=> Menaquinol + S-Adenosyl-L-homocysteine (R09736, EC 2.1.1.163). Catalysed by demethylmenaquinone methyltransferase / 2-methoxy-6-polyprenyl-1,4-benzoquinol methylase: BBH56_08765.
* D-Fructose 6-phosphate <=> D-Mannose 6-phosphate. D-Mannose 6-phosphate <=> D-Fructose 6-phosphate (R00772, EC 5.3.1.8). Catalysed by mannose-1-phosphate guanylyltransferase / mannose-6-phosphate isomerase: BBH56_07325.
* D-Mannose 6-phosphate <=> D-Mannose 1-phosphate (R01818, EC 5.4.2.8). Catalysed by phosphomannomutase: BBH56_08355; phosphomannomutase / phosphoglucomutase: BBH56_00225.
* D-Mannose 1-phosphate <=> GDP-mannose. GTP + D-Mannose 1-phosphate <=> Diphosphate + GDP-mannose (R00885, EC 2.7.7.13). Catalysed by mannose-1-phosphate guanylyltransferase / mannose-6-phosphate isomerase: BBH56_07325.
* Anthraniloyl-CoA <=> 2-Methylquinolin-4-ol. Anthraniloyl-CoA + 2 Malonyl-CoA <=> 2-Methylquinolin-4-ol + 3 CO2 + 3 CoA (R12049, EC 2.3.1.-). Catalysed by acyl carrier protein: BBH56_03935.
* Indoleglycerol phosphate <=> Indole. Indoleglycerol phosphate <=> Indole + D-Glyceraldehyde 3-phosphate (R02340, EC 4.2.1.20). Catalysed by tryptophan synthase alpha chain: BBH56_06460; tryptophan synthase beta chain: BBH56_06465; tryptophan synthase beta chain: BBH56_05580.
* L-Methionine <=> S-Adenosyl-L-methionine. Orthophosphate + Diphosphate + S-Adenosyl-L-methionine <=> ATP + L-Methionine + H2O (R00177, EC 2.5.1.6). Catalysed by S-adenosylmethionine synthetase: BBH56_00835.
* L-Serine <=> O-Acetyl-L-serine. L-Serine + Acetyl-CoA <=> O-Acetyl-L-serine + CoA (R00586, EC 2.3.1.30). Catalysed by serine O-acetyltransferase: BBH56_02185.
* dTDP-glucose <=> dTDP-4-oxo-6-deoxy-D-glucose. dTDP-glucose <=> dTDP-4-oxo-6-deoxy-D-glucose + H2O (R06513, EC 4.2.1.46). Catalysed by dTDP-glucose 4,6-dehydratase: BBH56_08265.
